Bacillus_thermoamylovorans (opencobra/cobratoolbox): Propanoate metabolism
Organism: Caldibacillus thermoamylovorans
14 reactions and 21 genes.

1. 2-Hydroxybutyrate:NAD+ oxidoreductase (2HBO), EC 1.1.1.27
   2-Hydroxybutyrate + Nicotinamide adenine dinucleotide <=> proton + 2-Oxobutanoate + Nicotinamide adenine dinucleotide - reduced  (cytosol)
   Genes: g.239847.CDS.2506

2. 2-Oxobutanoate formate lyase (OBTFL), EC 2.3.1, 2.3.1.54
   2-Oxobutanoate + Coenzyme A => Propanoyl-CoA + Formate  (cytosol)
   Genes: g.239847.CDS.277

3. 2-methylcitrate synthase (MCITS), EC 2.3.3.5
   Water + Propanoyl-CoA + Oxaloacetate => proton + Coenzyme A + 2-methylcitrate(3-)  (cytosol)
   Genes: g.239847.CDS.303

4. Phosphate acetyltransferase (PTA2), EC 2.3.1.222, 2.3.1.8
   hydrogenphosphate + Propanoyl-CoA => Coenzyme A + Propanoyl phosphate  (cytosol)
   Genes: g.239847.CDS.3106

5. Propionate kinase (PPAKr), EC 2.7.2.15
   ADP + Propanoyl phosphate <=> ATP + propionate  (cytosol)
   Genes: g.239847.CDS.2599

6. acetate-CoA ligase (ADP-forming) (ACCOAL), EC 6.2.1.13
   ATP + Coenzyme A + propionate => ADP + hydrogenphosphate + Propanoyl-CoA  (cytosol)
   Genes: g.239847.CDS.2735 and unknown gene

7. S 2 Methyl 3 oxopropanoyl CoA pyruvate carboxyltransferase (PYRCT)
   pyruvate + (S)-methylmalonyl-CoA(5-) <=> Propanoyl-CoA + Oxaloacetate  (cytosol)
   Genes: g.239847.CDS.1129

8. Malonyl CoA pyruvate carboxytransferase (MALCOAPYRCT)
   Malonyl-CoA + pyruvate <=> Acetyl-CoA + Oxaloacetate  (cytosol)
   Genes: g.239847.CDS.1129

9. Acetoacetyl-CoA:acetate CoA-transferase (AACOAT), EC 6.2.1.16
   ATP + Coenzyme A + acetoacetate => Acetoacetyl-CoA + AMP + Diphosphate  (cytosol)
   Genes: g.239847.CDS.1000 or (g.239847.CDS.3353 and (g.239847.CDS.1113 or g.239847.CDS.1100 or g.239847.CDS.1992 or g.239847.CDS.3353 or g.239847.CDS.1758 or g.239847.CDS.2143))

10. 2-methylisocitrate dehydratase (MICITDr), EC 4.2.1.99
   Water + (Z)-but-2-ene-1,2,3-tricarboxylate <=> (2S,3R)-3-hydroxybutane-1,2,3-tricarboxylate  (cytosol)
   Genes: g.239847.CDS.1777

11. Methylmalonyl-CoA mutase (MMM2r)
   Succinyl-CoA <=> (R)-methylmalonyl-CoA(5-)  (cytosol)
   Genes: g.239847.CDS.2711 or g.239847.CDS.2405 or g.239847.CDS.3409

12. methylmalonyl-CoA epimerase (MME), EC 5.1.99.1
   (R)-methylmalonyl-CoA(5-) <=> (S)-methylmalonyl-CoA(5-)  (cytosol)
   Genes: g.239847.CDS.2877

13. (S)-Methylmalonyl-CoA hydrolase (MMCOAH)
   Water + (S)-methylmalonyl-CoA(5-) => proton + Coenzyme A + Methylmalonate  (cytosol)
   Genes: g.239847.CDS.1282

14. 3-Oxopropanoate:NADP+ oxidoreductase (decarboxylating, CoA-acetylating) (MMSAD5)
   Nicotinamide adenine dinucleotide phosphate + Coenzyme A + 3-oxopropanoate <=> proton + Nicotinamide adenine dinucleotide phosphate - reduced + Malonyl-CoA  (cytosol)
   Genes: g.239847.CDS.1474